Pseudomonas aeruginosa UCBPP-PA14 MUC5B (ccomee/python-file): Pyrimidine metabolism
Organism: Pseudomonas aeruginosa UCBPP-PA14
17 reactions and 14 genes.

reaction | equation | compartment | EC | gene rule | PMID
Aspartate carbamoyltransferase | L-Aspartate + Carbamoylphosphate -> Phosphate + 2 H+ + N-Carbamoyl-L-aspartate | cytosol | 2.1.3.2 | pyrB [PA14_05260] | -
Dihydroorotase | H+ + N-Carbamoyl-L-aspartate -> H2O + S-Dihydroorotate | cytosol | 3.5.2.3 | pyrC [PA14_18710] | -
dihydoorotic acid dehydrogenase (quinone8) | S-Dihydroorotate + Ubiquinone-8 -> Orotate + Ubiquinol-8 | cytosol | 1.3.3.1, 1.3.5.2 | pyrD [PA14_24640] | -
Orotate phosphoribosyltransferase | PRPP + Orotate -> PPi + Orotidylic acid + H+ | cytosol | 2.4.2.10 | pyrE [PA14_70370] | -
Orotidine-5'-phosphate decarboxylase | H+ + Orotidylic acid -> CO2 + UMP | cytosol | 4.1.1.23 | pyrF [PA14_26890] | -
UMP kinase | ATP + UMP -> ADP + UDP | cytosol | 2.7.4.-, 2.7.4.14, 2.7.4.22, 2.7.4.4 | pyrH [PA14_17080] | -
Cytidylate kinase (CMP) | ATP + CMP -> ADP + CDP | cytosol | 2.7.4.14, 2.7.4.25 | cmk [PA14_23320] | -
Ribonucleoside-diphosphate reductase (CDP) | CDP + trdrd -> H2O + dCDP + trdox | cytosol | 1.17.4.1 | nrdA [PA14_49460] and nrdB [PA14_49470] | -
Cytidylate kinase (dCMP) | ADP + dCDP -> ATP + dCMP | cytosol | 2.7.4.14, 2.7.4.25 | cmk [PA14_23320] | -
Thioredoxin reductase (NADPH) | NADPH + H+ + trdox -> NADP + trdrd | cytosol | 1.6.4.5, 1.8.1.9 | trxB1 [PA14_30280] or trxB2 [PA14_53290] | -
Ribonucleoside-diphosphate reductase (UDP) | UDP + trdrd -> H2O + dUDP + trdox | cytosol | 1.17.4.1 | nrdA [PA14_49460] and nrdB [PA14_49470] | -
Uridylate kinase (dUMP) | ADP + dUDP -> ATP + dUMP | cytosol | 2.7.4.4, 2.7.4.9 | pyrH [PA14_17080] | -
Thymidylate synthase | 5-10-Methylenetetrahydrofolate + dUMP -> dTMP + Dihydrofolate | cytosol | 2.1.1.45 | thyA [PA14_04480] | -
Nucleoside-diphosphate kinase (ATP:CDP) | ATP + CDP -> ADP + CTP | cytosol | 2.7.4.6 | ndk [PA14_14820] | -
Nucleoside-diphosphate kinase (ATP:dTDP) | ATP + dTDP -> ADP + TTP | cytosol | 2.7.4.6 | ndk [PA14_14820] | -
Nucleoside-diphosphate kinase (ATP:UDP) | ATP + UDP -> ADP + UTP | cytosol | 2.7.4.6 | ndk [PA14_14820] | -
CTP synthase (glutamine) | H2O + ATP + L-Glutamine + UTP -> ADP + Phosphate + L-Glutamate + CTP + 2 H+ | cytosol | 6.3.4.2 | pyrG [PA14_17290] | -

Genes: trxB1, trxB2, nrdA, nrdB, thyA, pyrB, pyrF, pyrD, cmk, pyrC, pyrG, pyrH, ndk, pyrE